1946696.0 (lanl/friendlyNets): genome-scale metabolic model of Lachnoclostridium sp. UBA6475
File 1946696.0.xml in the GitHub repository lanl/friendlyNets.

The model has 1256 reactions, 1185 metabolites and 1208 genes. Metabolites by compartment: cytosol 1060, extracellular space 125.
The model file names no subsystems; reactions are grouped by the subsystem or pathway that their identifiers have in BiGG, VMH, KEGG or MetaCyc, so a group may be only a fragment of its pathway.

Subsystems (reactions, genes):
- Reactions with no subsystem: 257, 272
- Transport: 134, 281
- Exchange and demand reactions: 128, 0
- Purine metabolism: 71, 82
- Pyrimidine metabolism: 58, 56
- Porphyrin and chlorophyll metabolism: 30, 24
- Fatty acid biosynthesis: 24, 28
- Glycine, serine and threonine metabolism: 23, 41
- Pentose and glucuronate interconversions: 22, 37
- Arginine and proline metabolism: 19, 21
- Phenylalanine, tyrosine and tryptophan biosynthesis: 19, 18
- Cysteine and methionine metabolism: 17, 21
- Nicotinate and nicotinamide metabolism: 16, 17
- Glycolysis / Gluconeogenesis: 15, 30
- Alanine, aspartate and glutamate metabolism: 15, 28
- Amino sugar and nucleotide sugar metabolism: 15, 20
- Pentose phosphate pathway: 15, 48
- Fructose and mannose metabolism: 14, 15
- Lysine biosynthesis: 14, 19
- Galactose metabolism: 14, 31
- Terpenoid backbone biosynthesis: 13, 7
- Starch and sucrose metabolism: 12, 19
- Pantothenate and CoA biosynthesis: 12, 15
- Fatty acid elongation: 12, 4
- Fatty Acid Degradation: 11, 6
- Ubiquinone and other terpenoid-quinone biosynthesis: 11, 7
- Glyoxylate and dicarboxylate metabolism: 10, 13
- Histidine metabolism: 10, 10
- One carbon pool by folate: 10, 11
- Valine, leucine and isoleucine biosynthesis: 10, 12
- Pyruvate metabolism: 10, 16
- biotin biosynthesis I: 10, 6
- Riboflavin metabolism: 9, 5
- Thiamine metabolism: 9, 9
- Vitamin B6 metabolism: 8, 9
- Propanoate metabolism: 8, 22
- Peptidoglycan biosynthesis: 7, 5
- Streptomycin biosynthesis: 7, 11
- Valine, leucine and isoleucine degradation: 7, 8
- Citrate cycle (TCA cycle): 6, 7
- Ascorbate and aldarate metabolism: 6, 5
- Inositol phosphate metabolism: 6, 6
- Lipopolysaccharide biosynthesis: 6, 7
- Biotin metabolism: 6, 1
- Methane metabolism: 5, 11
- Nitrogen metabolism: 5, 3
- Glycerophospholipid metabolism: 5, 4
- molybdenum cofactor biosynthesis: 5, 6
- Lysine degradation: 4, 4
- Glycerolipid metabolism: 4, 12
- Folate biosynthesis: 4, 5
- Butanoate metabolism: 4, 14
- Phenylalanine metabolism: 3, 17
- Carbon fixation in photosynthetic organisms: 3, 19
- D-Alanine metabolism: 3, 4
- Sulfur metabolism: 3, 4
- ubiquinol-8 biosynthesis (eukaryotic): 3, 0
- glycine biosynthesis II: 3, 0
- mevalonate pathway III (archaea): 3, 0
- Benzoate degradation: 2, 5
- Taurine and hypotaurine metabolism: 2, 2
- Synthesis and degradation of ketone bodies: 2, 1
- Tyrosine metabolism: 2, 2
- Lipoic acid metabolism: 2, 1
- fructoselysine and psicoselysine degradation: 2, 3
- D-Glutamine and D-glutamate metabolism: 2, 3
- adenosylcobalamin biosynthesis II (aerobic): 2, 2
- long-chain fatty acid activation: 2, 8
- superpathway of fucose and rhamnose degradation: 2, 3
- superpathway of chorismate metabolism: 2, 0
- Biosynthesis of siderophore group nonribosomal peptides: 1, 1
- S-adenosyl-L-methionine cycle I: 1, 1
- (aminomethyl)phosphonate degradation: 1, 2
- D-arabinose degradation II: 1, 1
- 2-deoxy-D-glucose 6-phosphate degradation: 1, 5
- L-lysine biosynthesis I: 1, 3
- glycerol degradation I: 1, 1
- citrate lyase activation: 1, 1
- superoxide radicals degradation: 1, 1
- choline-O-sulfate degradation: 1, 1
- rubber biosynthesis: 1, 2
- glycerol degradation V: 1, 8
- Glutathione metabolism: 1, 4
- heterolactic fermentation: 1, 1
- ATP biosynthesis: 1, 7
- ophiobolin F biosynthesis: 1, 1
- aerobic respiration I (cytochrome c): 1, 1
- Selenocompound metabolism: 1, 1
- Carbon fixation pathways in prokaryotes: 1, 1
- L-ascorbate degradation I (bacterial, anaerobic): 1, 3
- 9-decynoate biosynthesis: 1, 3
- sedoheptulose bisphosphate bypass: 1, 3
- pentose phosphate pathway (oxidative branch) I: 1, 1
- Xylene degradation: 1, 2
- thiamine diphosphate biosynthesis I (E. coli): 1, 2
- base-degraded thiamine salvage: 1, 1
- cytidylyl molybdenum cofactor biosynthesis: 1, 1
- prenylated FMNH2 biosynthesis: 1, 2
- reductive acetyl coenzyme A pathway I (homoacetogenic bacteria): 1, 1
- pyruvate fermentation to acetate and lactate I: 1, 2
- S-methyl-5'-thioadenosine degradation III: 1, 1
- methylerythritol phosphate pathway I: 1, 1
- glycogen degradation I: 1, 2
- Tryptophan metabolism: 1, 0
- L-lysine degradation VII: 1, 0
- poly(ribitol phosphate) wall teichoic acid biosynthesis I (B. subtilis): 1, 0
- enterobacterial common antigen biosynthesis: 1, 0
- trehalose biosynthesis I: 1, 0
- pyridoxal 5'-phosphate biosynthesis II: 1, 0
- mixed acid fermentation: 1, 0
- assimilatory sulfate reduction II: 1, 0

Biomass reaction biomass: 0.0251172 Phosphatidylglycerol dioctadecanoyl + 0.00309563 Stearoyllipoteichoic acid (n=24), linked, unsubstituted + 0.00309563 Stearoyllipoteichoic acid (n=24), linked, glucose substituted + 0.0251172 Stearoylcardiolipin (B. subtilis) + 0.00309563 Stearoyllipoteichoic acid (n=24), linked, N-acetyl-D-glucosamine + 0.00309563 tcam + 0.00719528 Ca2+ + 0.00309563 Stearoyllipoteichoic acid (n=24), linked, D-alanine substituted + 0.00719528 Cl- + 0.0116907 dGTP + 0.00719528 S-Adenosyl-L-methionine + 0.409331 Glycine + 0.176189 L-Phenylalanine + RNA transcription + Protein biosynthesis + 0.00719528 Siroheme + 0.161028 L-Proline + 0.00719528 Calomide + 0.00719528 Mn2+ + 0.00719528 Tetrahydrofolate + 0.00719528 FAD + 0.0544956 L-Tryptophan + 0.0151845 TTP + 0.0424026 GTP + 0.00309563 glycerol teichoic acid (n=45), linked, unsubstituted + 0.11104 L-Tyrosine + 0.186842 L-Threonine + 0.267561 L-Alanine + 0.00719528 Sulfate + 0.0261242 CTP + 0.261005 L-Glutamine + 0.0251172 phosphatidylethanolamine dioctadecanoyl + 41.2914 ATP + 0.00719528 NADP + 0.056954 L-Cysteine + 0.00719528 Fe2+ + 0.00719528 BIOT + 0.193398 L-Arginine + 0.00719528 Heme + 0.00719528 Putrescine + 0.34746 L-Leucine + 0.00719528 UDP-N-acetylglucosamine + 0.00719528 CoA + 0.00719528 ACP + 0.00719528 Spermidine + 0.148326 L-Aspartate + 0.00719528 TPP + 0.00309563 glycerol teichoic acid (n=45), linked, D-ala substituted + 0.00719528 Mg + 0.00309563 Bactoprenyl diphosphate + 0.00719528 NAD + DNA replication + 0.261005 L-Glutamate + 0.00309563 Peptidoglycan polymer (n subunits) + 0.0151845 dATP + 0.00719528 FMN + 0.00719528 K+ + 0.216753 L-Serine + 0.00719528 GSH + 0.00719528 Zn2+ + 0.00719528 Menaquinone 8 + 0.307716 L-Valine + 0.148326 L-Asparagine + 41.257 H+ + 0.0819482 L-Histidine + 0.113498 L-Methionine + 0.0116907 dCTP + 0.00719528 Riboflavin + 0.270429 L-Isoleucine + 0.0282247 UTP + 0.00719528 5-Methyltetrahydrofolate + 0.00719528 fe3 + 0.323695 L-Lysine + 0.00719528 10-Formyltetrahydrofolate + 0.00309563 glycerol teichoic acid (n=45), linked, glucose substituted + 0.00719528 Ubiquinone-8 + 0.00719528 Co2+ + 0.00719528 Cu2+ + 0.00719528 Pyridoxal phosphate + 0.00719528 2-Demethylmenaquinone 8 => Biomass + 0.00719528 Cobinamide + 41.2498 Phosphate + 0.00719528 apo-ACP + 0.00719528 Dimethylbenzimidazole + 41.257 ADP + 0.0123825 Peptidoglycan polymer (n-1 subunits) + 45.354 H2O + 0.184897 PPi